Pathway: Glutathione metabolism - Pseudarthrobacter sp. Fe7
KEGG pathway psfe00480
Organism: Pseudarthrobacter sp. Fe7 (Prokaryotes > Bacteria > Actinomycetota > Pseudarthrobacter)
Derived from the reference map by orthology, which does not show that the pathway is active here.
Only part of this genome's gene assignments is listed here.
Class: Metabolism > Metabolism of other amino acids

[Reactions]
- 5-Oxoproline => L-Glutamate. ATP + 5-Oxoproline + 2 H2O <=> ADP + Orthophosphate + L-Glutamate (R00251, EC 3.5.2.9). Catalysed by 5-oxoprolinase (ATP-hydrolysing) subunit A: pxpA (NG819_14990).
- Glutathione => Glutathione disulfide. Hydrogen peroxide + 2 Glutathione <=> Glutathione disulfide + 2 H2O (R00274, EC 1.11.1.9). Catalysed by glutathione peroxidase: NG819_00735.
